Valine, leucine and isoleucine degradation in Streptococcus dysgalactiae subsp equisimilis AC 2713
Subsystem of EMBL GEMs Streptococcus dysgalactiae subsp equisimilis AC 2713, a genome-scale metabolic model of Streptococcus dysgalactiae subsp equisimilis AC 2713. It holds 3 reactions and 1 gene.
The model file names no subsystems; reactions are grouped by the subsystem or pathway that their identifiers have in BiGG, VMH, KEGG or MetaCyc, so a group may be only a fragment of its pathway.

1. 2 Methylprop 2 enoyl CoA  2 Methylbut 2 enoyl CoA (ECOAH9ir), EC 4.2.1.17
   H2O + Trans-2-Methylbut-2-enoyl-CoA <=> (S)-3-Hydroxy-2-methylbutyryl-CoA  (cytosol)

2. 3 hydroxyacyl CoA dehydrogenase  2 Methylacetoacetyl CoA (HACD9), EC 1.1.1.35
   NAD+ + (S)-3-Hydroxy-2-methylbutyryl-CoA <=> H+ + NADH + 2-Methyl-3-acetoacetyl-CoA  (cytosol)

3. 2-Methylacetyl-CoA thiolase (MACCOAT), EC 2.3.1.9
   CoA + 2-Methyl-3-acetoacetyl-CoA => Acetyl-CoA + Propanoyl-CoA  (cytosol)
   Genes: WP_015057982.1